One subsystem of Paracoccus_denitrificans (SergioBordel/ModelParacoccus), a genome-scale metabolic model of Paracoccus denitrificans: 3 reactions and 1 gene.
The model file names no subsystems; reactions are grouped by the subsystem or pathway that their identifiers have in BiGG, VMH, KEGG or MetaCyc, so a group may be only a fragment of its pathway.

- Acetyl-CoA + 1-Alkyl-sn-glycero-3-phosphate ⇌ CoA + 2-Acetyl-1-alkyl-sn-glycero-3-phosphate in the cytosol_0. Acetyl-CoA:1-alkyl-sn-glycero-3-phosphate 2-O-acetyltransferase (EC 2.3.1.105), no gene assigned.
- CMP + 2 H+ + Plasmenylethanolamine ⇌ CDPethanolamine + 1-Alkenyl-2-acylglycerol in the cytosol_0. rxn07261 (EC 2.7.8.1), encoded by 6666666.653812.peg.604.
- CDPethanolamine + 1-Alkyl-2-acylglycerol ⇌ CMP + 2 H+ + 1-Alkyl-2-acylglycerophosphoethanolamine in the cytosol_0. CDPethanolamine 1 alkyl 2 acylglycerol ethanolaminephosphotransferase (EC 2.7.8.1), encoded by 6666666.653812.peg.604.

Subsystem: Ether lipid metabolism